gapfilled_cpd00034_c0 (C-CoMP-STC/GEM-mit1002): Lysine degradation
Organism: an organism or community that the file does not name
10 reactions and 2 genes.
The model file names no subsystems; reactions are grouped by the subsystem or pathway that their identifiers have in BiGG, VMH, KEGG or MetaCyc, so a group may be only a fragment of its pathway.

reaction | equation | compartment | EC | gene rule | PMID
rxn00321_c0: L-Lysine 2,3-aminomutase | L-Lysine <-> L-beta-Lysine | cytosol | 5.4.3.2 | 661 | -
rxn00868_c0: Butanoyl-CoA:(acceptor) 2,3-oxidoreductase | NADH + H+ + Crotonyl-CoA -> NAD + Butyryl-CoA | cytosol | 1.3.1.44, 1.3.8.1 | 3377 | -
rxn00994_c0: Butanoyl-CoA:acetoacetate CoA-transferase | Butyryl-CoA + Acetoacetate <-> Butyrate + Acetoacetyl-CoA | cytosol | 2.8.3.9 | - | -
rxn02916_c0: 6-Amino-2-oxohexanoate cyclation | 2-Oxo-6-aminocaproate -> H2O + H+ + delta1-Piperideine-2-carboxylate | cytosol | - | - | -
rxn01630_c0: 5-Aminopentanamide amidohydrolase | H2O + 5-Aminopentanamide -> NH3 + 5-Aminopentanoate | cytosol | 3.5.1.30 | - | -
rxn01631_c0: 5-Aminopentanoate:2-oxoglutarate aminotransferase | 2-Oxoglutarate + 5-Aminopentanoate <-> L-Glutamate + 5-Oxopentanoate | cytosol | 2.6.1.48 | - | -
rxn01729_c0: glutarate-semialdehyde:NAD+ oxidoreductase | H2O + NAD + 5-Oxopentanoate <-> NADH + 2 H+ + Glutarate | cytosol | 1.2.1.20 | - | -
rxn01580_c0: L-Pipecolate:oxygen 1,6-oxidoreductase | O2 + L-Pipecolate -> H2O2 + H+ + delta1-Piperideine-6-L-carboxylate | cytosol | 1.5.3.7 | - | -
rxn00320_c0: lysine racemase | L-Lysine <-> D-Lysine | cytosol | 5.1.1.5, 5.1.1.9 | - | -
rxn00322_c0: L-lysine carboxy-lyase (cadaverine-forming) | L-Lysine + H+ -> CO2 + Cadaverine | cytosol | 4.1.1.18 | - | -

Genes: 661, 3377